Organism: Homo sapiens
Category: Metabolite Pathway / Metabolic

Reactions
1. NADH + Dihydroxyacetone phosphate + Hydrogen Ion => NAD + Glycerol 3-phosphate; catalysed by Glycerol-3-phosphate dehydrogenase [NAD(+)], cytoplasmic (GPD1)
2. Eicosanoyl-CoA + Glycerol 3-phosphate => Coenzyme A + LPA(20:0/0:0); catalysed by Glycerol-3-phosphate acyltransferase 1, mitochondrial (GPAM)
3. LPA(20:0/0:0) + cis-Vaccenoyl-CoA => Coenzyme A + PA(20:0/18:1(11Z)); catalysed by 1-acyl-sn-glycerol-3-phosphate acyltransferase alpha (AGPAT1)
4. PA(20:0/18:1(11Z)) + Water => DG(20:0/18:1(11Z)/0:0) + Phosphate; catalysed by Phosphatidate phosphatase LPIN1 (LPIN1)
5. DG(20:0/18:1(11Z)/0:0) + Stearidonoyl-CoA => Coenzyme A + TG(20:0/18:1(11Z)/18:4(6Z,9Z,12Z,15Z)); catalysed by Diacylglycerol O-acyltransferase 1 (DGAT1)

Linked pathways
Glycolysis via Dihydroxyacetone phosphate

Proteins
Glycerol-3-phosphate acyltransferase 1, mitochondrial (GPAM, Q9HCL2); Glycerol-3-phosphate dehydrogenase [NAD(+)], cytoplasmic (GPD1, P21695); 1-acyl-sn-glycerol-3-phosphate acyltransferase alpha (AGPAT1, Q99943); Diacylglycerol O-acyltransferase 1 (DGAT1, O75907); Phosphatidate phosphatase LPIN1 (LPIN1, Q14693)

Metabolites
Coenzyme A; DG(20:0/18:1(11Z)/0:0); Dihydroxyacetone phosphate; Eicosanoyl-CoA; Glycerol 3-phosphate; Hydrogen Ion; LPA(20:0/0:0); NAD; NADH; PA(20:0/18:1(11Z)); Phosphate; Stearidonoyl-CoA; TG(20:0/18:1(11Z)/18:4(6Z,9Z,12Z,15Z)); Water; cis-Vaccenoyl-CoA

Summary
A triglyceride (TG, triacylglycerol, TAG, or triacylglyceride) is an ester derived from glycerol and three fatty acids. Triglycerides are the main constituents of body fat in humans and other animals, as well as vegetable fat. They are also present in the blood to enable the bidirectional transference of adipose fat and blood glucose from the liver, and are a major component of human skin oils. (Wikipedia) De novo biosynthesis of triglycerides is also known as the phosphatidic acid pathway, and it is mainly associated with the liver and adipose tissue. All membrane-localized enzymes are coloured dark green in the image. First, dihydroxyacetone phosphate (or glycerone phosphate) from glycolysis is used by the cytosolic enzyme glycerol-3-phosphate dehydrogenase [NAD(+)] to synthesize sn-glycerol 3-phosphate. Second, the mitochondrial outer membrane enzyme glycerol-3-phosphate acyltransferase esterifies an acyl-group to the sn-1 position of sn-glycerol 3-phosphate to form 1-acyl-sn-glycerol 3-phosphate (lysophosphatidic acid or LPA). The next three steps are localized to the endoplasmic reticulum membrane. The enzyme 1-acyl-sn-glycerol-3-phosphate acyltransferase converts LPA into phosphatidic acid (1,2-diacyl-sn-glycerol 3-phosphate) by esterifying an acyl-group to the sn-2 position of the glycerol backbone. Next, magnesium-dependent phosphatidate phosphatase catalyzes the conversion of phosphatidic acid into diacylglycerol. Last, the enzyme diacylglycerol O-acyltransferase synthesizes triacylglycerol from diacylglycerol and a fatty acyl-CoA.

References
PMID 18238778, PMID 21873652, PMID 16214399, PMID 8944226, PMID 24549054, PMID 7772607, PMID 14702039, PMID 17974005

Pathway: De Novo Triacylglycerol Biosynthesis TG(20:0/18:1(11Z)/18:4(6Z,9Z,12Z,15Z)) (SMP0019085, PW019960)